One subsystem of ecModel_batch (SysBioChalmers/EnzymeConstrained_humanModels), a genome-scale metabolic model of Homo sapiens: 225 reactions and 15 genes (part 1 of 2).

1. (arm)
   CMP-N-acetylneuraminate + l2fn2m2masn => pmet_HMR_7335  (Golgi apparatus)
   Genes: ST3GAL4 or ST3GAL3

2. (No1)
   0.00047081 prot_Q11206 [extracellular] + pmet_HMR_7335 [Golgi apparatus] => CMP [Golgi apparatus] + H+ [Golgi apparatus] + keratan sulfate I biosynthesis, precursor 1 [Golgi apparatus]
   Genes: ST3GAL4

3. (arm)
   keratan sulfate I biosynthesis, precursor 1 + UDP-N-acetylglucosamine => pmet_HMR_7336  (Golgi apparatus)
   Genes: B3GNT2 or B4GAT1 or QTGAL or B3GNT4

4. (No1)
   0.0015694 prot_Q9NY97 [extracellular] + pmet_HMR_7336 [Golgi apparatus] => H+ [Golgi apparatus] + keratan sulfate I biosynthesis, precursor 2 [Golgi apparatus] + UDP [Golgi apparatus]
   Genes: B3GNT2

5. (arm)
   keratan sulfate I biosynthesis, precursor 2 + UDP-galactose => pmet_HMR_7337  (Golgi apparatus)
   Genes: B4GALT1 or B4GALT2 or B4GALT5 or B4GALT3

6. (No1)
   5.4616e-08 prot_P15291 [extracellular] + pmet_HMR_7337 [Golgi apparatus] => H+ [Golgi apparatus] + keratan sulfate I biosynthesis, precursor 3 [Golgi apparatus] + UDP [Golgi apparatus]
   Genes: B4GALT1

7. (arm)
   keratan sulfate I biosynthesis, precursor 3 + UDP-N-acetylglucosamine => pmet_HMR_7338  (Golgi apparatus)
   Genes: B3GNT2 or B4GAT1 or QTGAL or B3GNT4

8. (No1)
   0.0015694 prot_Q9NY97 [extracellular] + pmet_HMR_7338 [Golgi apparatus] => H+ [Golgi apparatus] + keratan sulfate I biosynthesis, precursor 4 [Golgi apparatus] + UDP [Golgi apparatus]
   Genes: B3GNT2

9. (No1)
   keratan sulfate I biosynthesis, precursor 4 [Golgi apparatus] + PAPS [Golgi apparatus] + 0.00053419 prot_Q9Y4C5 [extracellular] => H+ [Golgi apparatus] + keratan sulfate I biosynthesis, precursor 5 [Golgi apparatus] + PAP [Golgi apparatus]
   Genes: CHST2

10. (arm)
   keratan sulfate I biosynthesis, precursor 5 + UDP-galactose => pmet_HMR_7340  (Golgi apparatus)
   Genes: B4GALT1 or B4GALT2 or B4GALT5 or B4GALT3

11. (No1)
   5.4616e-08 prot_P15291 [extracellular] + pmet_HMR_7340 [Golgi apparatus] => H+ [Golgi apparatus] + keratan sulfate I biosynthesis, precursor 6 [Golgi apparatus] + UDP [Golgi apparatus]
   Genes: B4GALT1

12. (arm)
   keratan sulfate I biosynthesis, precursor 6 + UDP-N-acetylglucosamine => pmet_HMR_7341  (Golgi apparatus)
   Genes: B3GNT2 or B4GAT1 or QTGAL or B3GNT4

13. (No1)
   0.0015694 prot_Q9NY97 [extracellular] + pmet_HMR_7341 [Golgi apparatus] => H+ [Golgi apparatus] + keratan sulfate I biosynthesis, precursor 7 [Golgi apparatus] + UDP [Golgi apparatus]
   Genes: B3GNT2

14. (No1)
   keratan sulfate I biosynthesis, precursor 7 [Golgi apparatus] + PAPS [Golgi apparatus] + 0.00053419 prot_Q9Y4C5 [extracellular] => H+ [Golgi apparatus] + keratan sulfate I biosynthesis, precursor 8 [Golgi apparatus] + PAP [Golgi apparatus]
   Genes: CHST2

15. (arm)
   keratan sulfate I biosynthesis, precursor 8 + UDP-galactose => pmet_HMR_7343  (Golgi apparatus)
   Genes: B4GALT1 or B4GALT2 or B4GALT5 or B4GALT3

16. (No1)
   5.4616e-08 prot_P15291 [extracellular] + pmet_HMR_7343 [Golgi apparatus] => H+ [Golgi apparatus] + keratan sulfate I biosynthesis, precursor 9 [Golgi apparatus] + UDP [Golgi apparatus]
   Genes: B4GALT1

17. (arm)
   keratan sulfate I biosynthesis, precursor 9 + UDP-N-acetylglucosamine => pmet_HMR_7344  (Golgi apparatus)
   Genes: B3GNT2 or B4GAT1 or QTGAL or B3GNT4

18. (No1)
   0.0015694 prot_Q9NY97 [extracellular] + pmet_HMR_7344 [Golgi apparatus] => H+ [Golgi apparatus] + keratan sulfate I biosynthesis, precursor 10 [Golgi apparatus] + UDP [Golgi apparatus]
   Genes: B3GNT2

19. (No1)
   keratan sulfate I biosynthesis, precursor 10 [Golgi apparatus] + PAPS [Golgi apparatus] + 0.00053419 prot_Q9Y4C5 [extracellular] => H+ [Golgi apparatus] + keratan sulfate I biosynthesis, precursor 11 [Golgi apparatus] + PAP [Golgi apparatus]
   Genes: CHST2

20. (arm)
   keratan sulfate I biosynthesis, precursor 11 + UDP-galactose => pmet_HMR_7346  (Golgi apparatus)
   Genes: B4GALT1 or B4GALT2 or B4GALT5 or B4GALT3

21. (No1)
   5.4616e-08 prot_P15291 [extracellular] + pmet_HMR_7346 [Golgi apparatus] => H+ [Golgi apparatus] + keratan sulfate I biosynthesis, precursor 12 [Golgi apparatus] + UDP [Golgi apparatus]
   Genes: B4GALT1

22. (arm)
   keratan sulfate I biosynthesis, precursor 12 + UDP-N-acetylglucosamine => pmet_HMR_7347  (Golgi apparatus)
   Genes: B3GNT2 or B4GAT1 or QTGAL or B3GNT4

23. (No1)
   0.0015694 prot_Q9NY97 [extracellular] + pmet_HMR_7347 [Golgi apparatus] => H+ [Golgi apparatus] + keratan sulfate I biosynthesis, precursor 13 [Golgi apparatus] + UDP [Golgi apparatus]
   Genes: B3GNT2

24. (No1)
   keratan sulfate I biosynthesis, precursor 13 [Golgi apparatus] + PAPS [Golgi apparatus] + 0.00053419 prot_Q9Y4C5 [extracellular] => H+ [Golgi apparatus] + keratan sulfate I biosynthesis, precursor 14 [Golgi apparatus] + PAP [Golgi apparatus]
   Genes: CHST2

25. (arm)
   keratan sulfate I biosynthesis, precursor 14 + UDP-galactose => pmet_HMR_7349  (Golgi apparatus)
   Genes: B4GALT1 or B4GALT2 or B4GALT5 or B4GALT3

26. (No1)
   5.4616e-08 prot_P15291 [extracellular] + pmet_HMR_7349 [Golgi apparatus] => H+ [Golgi apparatus] + keratan sulfate I biosynthesis, precursor 15 [Golgi apparatus] + UDP [Golgi apparatus]
   Genes: B4GALT1

27. (arm)
   keratan sulfate I biosynthesis, precursor 15 + UDP-N-acetylglucosamine => pmet_HMR_7350  (Golgi apparatus)
   Genes: B3GNT2 or B4GAT1 or QTGAL or B3GNT4

28. (No1)
   0.0015694 prot_Q9NY97 [extracellular] + pmet_HMR_7350 [Golgi apparatus] => H+ [Golgi apparatus] + keratan sulfate I biosynthesis, precursor 16 [Golgi apparatus] + UDP [Golgi apparatus]
   Genes: B3GNT2

29. (No1)
   keratan sulfate I biosynthesis, precursor 16 [Golgi apparatus] + PAPS [Golgi apparatus] + 0.00053419 prot_Q9Y4C5 [extracellular] => H+ [Golgi apparatus] + keratan sulfate I biosynthesis, precursor 17 [Golgi apparatus] + PAP [Golgi apparatus]
   Genes: CHST2

30. (arm)
   keratan sulfate I biosynthesis, precursor 17 + UDP-galactose => pmet_HMR_7352  (Golgi apparatus)
   Genes: B4GALT1 or B4GALT2 or B4GALT5 or B4GALT3

31. (No1)
   5.4616e-08 prot_P15291 [extracellular] + pmet_HMR_7352 [Golgi apparatus] => H+ [Golgi apparatus] + keratan sulfate I biosynthesis, precursor 18 [Golgi apparatus] + UDP [Golgi apparatus]
   Genes: B4GALT1

32. (arm)
   keratan sulfate I biosynthesis, precursor 18 + UDP-N-acetylglucosamine => pmet_HMR_7353  (Golgi apparatus)
   Genes: B3GNT2 or B4GAT1 or QTGAL or B3GNT4

33. (No1)
   0.0015694 prot_Q9NY97 [extracellular] + pmet_HMR_7353 [Golgi apparatus] => H+ [Golgi apparatus] + keratan sulfate I biosynthesis, precursor 19 [Golgi apparatus] + UDP [Golgi apparatus]
   Genes: B3GNT2

34. (No1)
   keratan sulfate I biosynthesis, precursor 19 [Golgi apparatus] + PAPS [Golgi apparatus] + 0.00053419 prot_Q9Y4C5 [extracellular] => H+ [Golgi apparatus] + keratan sulfate I biosynthesis, precursor 20 [Golgi apparatus] + PAP [Golgi apparatus]
   Genes: CHST2

35. (arm)
   keratan sulfate I biosynthesis, precursor 20 + UDP-galactose => pmet_HMR_7355  (Golgi apparatus)
   Genes: B4GALT1 or B4GALT2 or B4GALT5 or B4GALT3

36. (No1)
   5.4616e-08 prot_P15291 [extracellular] + pmet_HMR_7355 [Golgi apparatus] => H+ [Golgi apparatus] + keratan sulfate I biosynthesis, precursor 21 [Golgi apparatus] + UDP [Golgi apparatus]
   Genes: B4GALT1

37. (arm)
   keratan sulfate I biosynthesis, precursor 21 + UDP-N-acetylglucosamine => pmet_HMR_7356  (Golgi apparatus)
   Genes: B3GNT2 or B4GAT1 or QTGAL or B3GNT4

38. (No1)
   0.0015694 prot_Q9NY97 [extracellular] + pmet_HMR_7356 [Golgi apparatus] => H+ [Golgi apparatus] + keratan sulfate I biosynthesis, precursor 22 [Golgi apparatus] + UDP [Golgi apparatus]
   Genes: B3GNT2

39. (No1)
   keratan sulfate I biosynthesis, precursor 22 [Golgi apparatus] + PAPS [Golgi apparatus] + 0.00053419 prot_Q9Y4C5 [extracellular] => H+ [Golgi apparatus] + keratan sulfate I biosynthesis, precursor 23 [Golgi apparatus] + PAP [Golgi apparatus]
   Genes: CHST2

40. (arm)
   keratan sulfate I biosynthesis, precursor 23 + UDP-galactose => pmet_HMR_7358  (Golgi apparatus)
   Genes: B4GALT1 or B4GALT2 or B4GALT5 or B4GALT3

41. (No1)
   5.4616e-08 prot_P15291 [extracellular] + pmet_HMR_7358 [Golgi apparatus] => H+ [Golgi apparatus] + keratan sulfate I biosynthesis, precursor 24 [Golgi apparatus] + UDP [Golgi apparatus]
   Genes: B4GALT1

42. (arm)
   keratan sulfate I biosynthesis, precursor 24 + UDP-N-acetylglucosamine => pmet_HMR_7359  (Golgi apparatus)
   Genes: B3GNT2 or B4GAT1 or QTGAL or B3GNT4

43. (No1)
   0.0015694 prot_Q9NY97 [extracellular] + pmet_HMR_7359 [Golgi apparatus] => H+ [Golgi apparatus] + keratan sulfate I biosynthesis, precursor 25 [Golgi apparatus] + UDP [Golgi apparatus]
   Genes: B3GNT2

44. (No1)
   keratan sulfate I biosynthesis, precursor 25 [Golgi apparatus] + PAPS [Golgi apparatus] + 0.00053419 prot_Q9Y4C5 [extracellular] => H+ [Golgi apparatus] + keratan sulfate I biosynthesis, precursor 26 [Golgi apparatus] + PAP [Golgi apparatus]
   Genes: CHST2

45. (arm)
   keratan sulfate I biosynthesis, precursor 26 + UDP-galactose => pmet_HMR_7361  (Golgi apparatus)
   Genes: B4GALT1 or B4GALT2 or B4GALT5 or B4GALT3

46. (No1)
   5.4616e-08 prot_P15291 [extracellular] + pmet_HMR_7361 [Golgi apparatus] => H+ [Golgi apparatus] + keratan sulfate I biosynthesis, precursor 27 [Golgi apparatus] + UDP [Golgi apparatus]
   Genes: B4GALT1

47. (arm)
   keratan sulfate I biosynthesis, precursor 27 + UDP-N-acetylglucosamine => pmet_HMR_7362  (Golgi apparatus)
   Genes: B3GNT2 or B4GAT1 or QTGAL or B3GNT4

48. (No1)
   0.0015694 prot_Q9NY97 [extracellular] + pmet_HMR_7362 [Golgi apparatus] => H+ [Golgi apparatus] + keratan sulfate I biosynthesis, precursor 28 [Golgi apparatus] + UDP [Golgi apparatus]
   Genes: B3GNT2

49. (No1)
   keratan sulfate I biosynthesis, precursor 28 [Golgi apparatus] + PAPS [Golgi apparatus] + 0.00053419 prot_Q9Y4C5 [extracellular] => H+ [Golgi apparatus] + keratan sulfate I biosynthesis, precursor 29 [Golgi apparatus] + PAP [Golgi apparatus]
   Genes: CHST2

50. (arm)
   keratan sulfate I biosynthesis, precursor 29 + UDP-galactose => pmet_HMR_7364  (Golgi apparatus)
   Genes: B4GALT1 or B4GALT2 or B4GALT5 or B4GALT3

51. (No1)
   5.4616e-08 prot_P15291 [extracellular] + pmet_HMR_7364 [Golgi apparatus] => H+ [Golgi apparatus] + keratan sulfate I biosynthesis, precursor 30 [Golgi apparatus] + UDP [Golgi apparatus]
   Genes: B4GALT1

52. (arm)
   keratan sulfate I biosynthesis, precursor 30 + UDP-N-acetylglucosamine => pmet_HMR_7365  (Golgi apparatus)
   Genes: B3GNT2 or B4GAT1 or QTGAL or B3GNT4

53. (No1)
   0.0015694 prot_Q9NY97 [extracellular] + pmet_HMR_7365 [Golgi apparatus] => H+ [Golgi apparatus] + keratan sulfate I biosynthesis, precursor 31 [Golgi apparatus] + UDP [Golgi apparatus]
   Genes: B3GNT2

54. (No1)
   keratan sulfate I biosynthesis, precursor 31 [Golgi apparatus] + PAPS [Golgi apparatus] + 0.00053419 prot_Q9Y4C5 [extracellular] => H+ [Golgi apparatus] + keratan sulfate I biosynthesis, precursor 32 [Golgi apparatus] + PAP [Golgi apparatus]
   Genes: CHST2

55. (arm)
   keratan sulfate I biosynthesis, precursor 32 + UDP-galactose => pmet_HMR_7367  (Golgi apparatus)
   Genes: B4GALT1 or B4GALT2 or B4GALT5 or B4GALT3

56. (No1)
   5.4616e-08 prot_P15291 [extracellular] + pmet_HMR_7367 [Golgi apparatus] => H+ [Golgi apparatus] + keratan sulfate I biosynthesis, precursor 33 [Golgi apparatus] + UDP [Golgi apparatus]
   Genes: B4GALT1

57. (arm)
   keratan sulfate I biosynthesis, precursor 33 + UDP-N-acetylglucosamine => pmet_HMR_7368  (Golgi apparatus)
   Genes: B3GNT2 or B4GAT1 or QTGAL or B3GNT4

58. (No1)
   0.0015694 prot_Q9NY97 [extracellular] + pmet_HMR_7368 [Golgi apparatus] => H+ [Golgi apparatus] + keratan sulfate I biosynthesis, precursor 34 [Golgi apparatus] + UDP [Golgi apparatus]
   Genes: B3GNT2

59. (No1)
   keratan sulfate I biosynthesis, precursor 34 [Golgi apparatus] + PAPS [Golgi apparatus] + 0.00053419 prot_Q9Y4C5 [extracellular] => H+ [Golgi apparatus] + keratan sulfate I biosynthesis, precursor 35 [Golgi apparatus] + PAP [Golgi apparatus]
   Genes: CHST2

60. (arm)
   keratan sulfate I biosynthesis, precursor 35 + UDP-galactose => pmet_HMR_7370  (Golgi apparatus)
   Genes: B4GALT1 or B4GALT2 or B4GALT5 or B4GALT3

61. (No1)
   5.4616e-08 prot_P15291 [extracellular] + pmet_HMR_7370 [Golgi apparatus] => H+ [Golgi apparatus] + keratan sulfate I biosynthesis, precursor 36 [Golgi apparatus] + UDP [Golgi apparatus]
   Genes: B4GALT1

62. (arm)
   keratan sulfate I biosynthesis, precursor 36 + PAPS => pmet_HMR_7371  (Golgi apparatus)
   Genes: CHST3 or CHST7

63. (No1)
   1.0769 prot_Q7LGC8 [extracellular] + pmet_HMR_7371 [Golgi apparatus] => H+ [Golgi apparatus] + keratan sulfate I [Golgi apparatus] + PAP [Golgi apparatus]
   Genes: CHST3

64. (No2)
   1.0769 prot_Q9NS84 [extracellular] + pmet_HMR_7371 [Golgi apparatus] => H+ [Golgi apparatus] + keratan sulfate I [Golgi apparatus] + PAP [Golgi apparatus]
   Genes: CHST7

65. (No2)
   5.4616e-08 prot_O60909 [extracellular] + pmet_HMR_7370 [Golgi apparatus] => H+ [Golgi apparatus] + keratan sulfate I biosynthesis, precursor 36 [Golgi apparatus] + UDP [Golgi apparatus]
   Genes: B4GALT2

66. (No3)
   5.4616e-08 prot_O43286 [extracellular] + pmet_HMR_7370 [Golgi apparatus] => H+ [Golgi apparatus] + keratan sulfate I biosynthesis, precursor 36 [Golgi apparatus] + UDP [Golgi apparatus]
   Genes: B4GALT5

67. (No4)
   5.4616e-08 prot_O60512 [extracellular] + pmet_HMR_7370 [Golgi apparatus] => H+ [Golgi apparatus] + keratan sulfate I biosynthesis, precursor 36 [Golgi apparatus] + UDP [Golgi apparatus]
   Genes: B4GALT3

68. (No2)
   0.00029869 prot_O43505 [extracellular] + pmet_HMR_7368 [Golgi apparatus] => H+ [Golgi apparatus] + keratan sulfate I biosynthesis, precursor 34 [Golgi apparatus] + UDP [Golgi apparatus]
   Genes: B4GAT1

69. (No3)
   0.00029869 prot_Q67FW5 [extracellular] + pmet_HMR_7368 [Golgi apparatus] => H+ [Golgi apparatus] + keratan sulfate I biosynthesis, precursor 34 [Golgi apparatus] + UDP [Golgi apparatus]
   Genes: QTGAL

70. (No4)
   0.0015694 prot_Q9C0J1 [extracellular] + pmet_HMR_7368 [Golgi apparatus] => H+ [Golgi apparatus] + keratan sulfate I biosynthesis, precursor 34 [Golgi apparatus] + UDP [Golgi apparatus]
   Genes: B3GNT4

71. (No2)
   5.4616e-08 prot_O60909 [extracellular] + pmet_HMR_7367 [Golgi apparatus] => H+ [Golgi apparatus] + keratan sulfate I biosynthesis, precursor 33 [Golgi apparatus] + UDP [Golgi apparatus]
   Genes: B4GALT2

72. (No3)
   5.4616e-08 prot_O43286 [extracellular] + pmet_HMR_7367 [Golgi apparatus] => H+ [Golgi apparatus] + keratan sulfate I biosynthesis, precursor 33 [Golgi apparatus] + UDP [Golgi apparatus]
   Genes: B4GALT5

73. (No4)
   5.4616e-08 prot_O60512 [extracellular] + pmet_HMR_7367 [Golgi apparatus] => H+ [Golgi apparatus] + keratan sulfate I biosynthesis, precursor 33 [Golgi apparatus] + UDP [Golgi apparatus]
   Genes: B4GALT3

74. (No2)
   0.00029869 prot_O43505 [extracellular] + pmet_HMR_7365 [Golgi apparatus] => H+ [Golgi apparatus] + keratan sulfate I biosynthesis, precursor 31 [Golgi apparatus] + UDP [Golgi apparatus]
   Genes: B4GAT1

75. (No3)
   0.00029869 prot_Q67FW5 [extracellular] + pmet_HMR_7365 [Golgi apparatus] => H+ [Golgi apparatus] + keratan sulfate I biosynthesis, precursor 31 [Golgi apparatus] + UDP [Golgi apparatus]
   Genes: QTGAL

76. (No4)
   0.0015694 prot_Q9C0J1 [extracellular] + pmet_HMR_7365 [Golgi apparatus] => H+ [Golgi apparatus] + keratan sulfate I biosynthesis, precursor 31 [Golgi apparatus] + UDP [Golgi apparatus]
   Genes: B3GNT4

77. (No2)
   5.4616e-08 prot_O60909 [extracellular] + pmet_HMR_7364 [Golgi apparatus] => H+ [Golgi apparatus] + keratan sulfate I biosynthesis, precursor 30 [Golgi apparatus] + UDP [Golgi apparatus]
   Genes: B4GALT2

78. (No3)
   5.4616e-08 prot_O43286 [extracellular] + pmet_HMR_7364 [Golgi apparatus] => H+ [Golgi apparatus] + keratan sulfate I biosynthesis, precursor 30 [Golgi apparatus] + UDP [Golgi apparatus]
   Genes: B4GALT5

79. (No4)
   5.4616e-08 prot_O60512 [extracellular] + pmet_HMR_7364 [Golgi apparatus] => H+ [Golgi apparatus] + keratan sulfate I biosynthesis, precursor 30 [Golgi apparatus] + UDP [Golgi apparatus]
   Genes: B4GALT3

80. (No2)
   0.00029869 prot_O43505 [extracellular] + pmet_HMR_7362 [Golgi apparatus] => H+ [Golgi apparatus] + keratan sulfate I biosynthesis, precursor 28 [Golgi apparatus] + UDP [Golgi apparatus]
   Genes: B4GAT1

81. (No3)
   0.00029869 prot_Q67FW5 [extracellular] + pmet_HMR_7362 [Golgi apparatus] => H+ [Golgi apparatus] + keratan sulfate I biosynthesis, precursor 28 [Golgi apparatus] + UDP [Golgi apparatus]
   Genes: QTGAL

82. (No4)
   0.0015694 prot_Q9C0J1 [extracellular] + pmet_HMR_7362 [Golgi apparatus] => H+ [Golgi apparatus] + keratan sulfate I biosynthesis, precursor 28 [Golgi apparatus] + UDP [Golgi apparatus]
   Genes: B3GNT4

83. (No2)
   5.4616e-08 prot_O60909 [extracellular] + pmet_HMR_7361 [Golgi apparatus] => H+ [Golgi apparatus] + keratan sulfate I biosynthesis, precursor 27 [Golgi apparatus] + UDP [Golgi apparatus]
   Genes: B4GALT2

84. (No3)
   5.4616e-08 prot_O43286 [extracellular] + pmet_HMR_7361 [Golgi apparatus] => H+ [Golgi apparatus] + keratan sulfate I biosynthesis, precursor 27 [Golgi apparatus] + UDP [Golgi apparatus]
   Genes: B4GALT5

85. (No4)
   5.4616e-08 prot_O60512 [extracellular] + pmet_HMR_7361 [Golgi apparatus] => H+ [Golgi apparatus] + keratan sulfate I biosynthesis, precursor 27 [Golgi apparatus] + UDP [Golgi apparatus]
   Genes: B4GALT3

86. (No2)
   0.00029869 prot_O43505 [extracellular] + pmet_HMR_7359 [Golgi apparatus] => H+ [Golgi apparatus] + keratan sulfate I biosynthesis, precursor 25 [Golgi apparatus] + UDP [Golgi apparatus]
   Genes: B4GAT1

87. (No3)
   0.00029869 prot_Q67FW5 [extracellular] + pmet_HMR_7359 [Golgi apparatus] => H+ [Golgi apparatus] + keratan sulfate I biosynthesis, precursor 25 [Golgi apparatus] + UDP [Golgi apparatus]
   Genes: QTGAL

88. (No4)
   0.0015694 prot_Q9C0J1 [extracellular] + pmet_HMR_7359 [Golgi apparatus] => H+ [Golgi apparatus] + keratan sulfate I biosynthesis, precursor 25 [Golgi apparatus] + UDP [Golgi apparatus]
   Genes: B3GNT4

89. (No2)
   5.4616e-08 prot_O60909 [extracellular] + pmet_HMR_7358 [Golgi apparatus] => H+ [Golgi apparatus] + keratan sulfate I biosynthesis, precursor 24 [Golgi apparatus] + UDP [Golgi apparatus]
   Genes: B4GALT2

90. (No3)
   5.4616e-08 prot_O43286 [extracellular] + pmet_HMR_7358 [Golgi apparatus] => H+ [Golgi apparatus] + keratan sulfate I biosynthesis, precursor 24 [Golgi apparatus] + UDP [Golgi apparatus]
   Genes: B4GALT5

91. (No4)
   5.4616e-08 prot_O60512 [extracellular] + pmet_HMR_7358 [Golgi apparatus] => H+ [Golgi apparatus] + keratan sulfate I biosynthesis, precursor 24 [Golgi apparatus] + UDP [Golgi apparatus]
   Genes: B4GALT3

92. (No2)
   0.00029869 prot_O43505 [extracellular] + pmet_HMR_7356 [Golgi apparatus] => H+ [Golgi apparatus] + keratan sulfate I biosynthesis, precursor 22 [Golgi apparatus] + UDP [Golgi apparatus]
   Genes: B4GAT1

93. (No3)
   0.00029869 prot_Q67FW5 [extracellular] + pmet_HMR_7356 [Golgi apparatus] => H+ [Golgi apparatus] + keratan sulfate I biosynthesis, precursor 22 [Golgi apparatus] + UDP [Golgi apparatus]
   Genes: QTGAL

94. (No4)
   0.0015694 prot_Q9C0J1 [extracellular] + pmet_HMR_7356 [Golgi apparatus] => H+ [Golgi apparatus] + keratan sulfate I biosynthesis, precursor 22 [Golgi apparatus] + UDP [Golgi apparatus]
   Genes: B3GNT4

95. (No2)
   5.4616e-08 prot_O60909 [extracellular] + pmet_HMR_7355 [Golgi apparatus] => H+ [Golgi apparatus] + keratan sulfate I biosynthesis, precursor 21 [Golgi apparatus] + UDP [Golgi apparatus]
   Genes: B4GALT2

96. (No3)
   5.4616e-08 prot_O43286 [extracellular] + pmet_HMR_7355 [Golgi apparatus] => H+ [Golgi apparatus] + keratan sulfate I biosynthesis, precursor 21 [Golgi apparatus] + UDP [Golgi apparatus]
   Genes: B4GALT5

97. (No4)
   5.4616e-08 prot_O60512 [extracellular] + pmet_HMR_7355 [Golgi apparatus] => H+ [Golgi apparatus] + keratan sulfate I biosynthesis, precursor 21 [Golgi apparatus] + UDP [Golgi apparatus]
   Genes: B4GALT3

98. (No2)
   0.00029869 prot_O43505 [extracellular] + pmet_HMR_7353 [Golgi apparatus] => H+ [Golgi apparatus] + keratan sulfate I biosynthesis, precursor 19 [Golgi apparatus] + UDP [Golgi apparatus]
   Genes: B4GAT1

99. (No3)
   0.00029869 prot_Q67FW5 [extracellular] + pmet_HMR_7353 [Golgi apparatus] => H+ [Golgi apparatus] + keratan sulfate I biosynthesis, precursor 19 [Golgi apparatus] + UDP [Golgi apparatus]
   Genes: QTGAL

100. (No4)
   0.0015694 prot_Q9C0J1 [extracellular] + pmet_HMR_7353 [Golgi apparatus] => H+ [Golgi apparatus] + keratan sulfate I biosynthesis, precursor 19 [Golgi apparatus] + UDP [Golgi apparatus]
   Genes: B3GNT4

101. (No2)
   5.4616e-08 prot_O60909 [extracellular] + pmet_HMR_7352 [Golgi apparatus] => H+ [Golgi apparatus] + keratan sulfate I biosynthesis, precursor 18 [Golgi apparatus] + UDP [Golgi apparatus]
   Genes: B4GALT2

102. (No3)
   5.4616e-08 prot_O43286 [extracellular] + pmet_HMR_7352 [Golgi apparatus] => H+ [Golgi apparatus] + keratan sulfate I biosynthesis, precursor 18 [Golgi apparatus] + UDP [Golgi apparatus]
   Genes: B4GALT5

103. (No4)
   5.4616e-08 prot_O60512 [extracellular] + pmet_HMR_7352 [Golgi apparatus] => H+ [Golgi apparatus] + keratan sulfate I biosynthesis, precursor 18 [Golgi apparatus] + UDP [Golgi apparatus]
   Genes: B4GALT3

104. (No2)
   0.00029869 prot_O43505 [extracellular] + pmet_HMR_7350 [Golgi apparatus] => H+ [Golgi apparatus] + keratan sulfate I biosynthesis, precursor 16 [Golgi apparatus] + UDP [Golgi apparatus]
   Genes: B4GAT1

105. (No3)
   0.00029869 prot_Q67FW5 [extracellular] + pmet_HMR_7350 [Golgi apparatus] => H+ [Golgi apparatus] + keratan sulfate I biosynthesis, precursor 16 [Golgi apparatus] + UDP [Golgi apparatus]
   Genes: QTGAL

106. (No4)
   0.0015694 prot_Q9C0J1 [extracellular] + pmet_HMR_7350 [Golgi apparatus] => H+ [Golgi apparatus] + keratan sulfate I biosynthesis, precursor 16 [Golgi apparatus] + UDP [Golgi apparatus]
   Genes: B3GNT4

107. (No2)
   5.4616e-08 prot_O60909 [extracellular] + pmet_HMR_7349 [Golgi apparatus] => H+ [Golgi apparatus] + keratan sulfate I biosynthesis, precursor 15 [Golgi apparatus] + UDP [Golgi apparatus]
   Genes: B4GALT2

108. (No3)
   5.4616e-08 prot_O43286 [extracellular] + pmet_HMR_7349 [Golgi apparatus] => H+ [Golgi apparatus] + keratan sulfate I biosynthesis, precursor 15 [Golgi apparatus] + UDP [Golgi apparatus]
   Genes: B4GALT5

109. (No4)
   5.4616e-08 prot_O60512 [extracellular] + pmet_HMR_7349 [Golgi apparatus] => H+ [Golgi apparatus] + keratan sulfate I biosynthesis, precursor 15 [Golgi apparatus] + UDP [Golgi apparatus]
   Genes: B4GALT3

110. (No2)
   0.00029869 prot_O43505 [extracellular] + pmet_HMR_7347 [Golgi apparatus] => H+ [Golgi apparatus] + keratan sulfate I biosynthesis, precursor 13 [Golgi apparatus] + UDP [Golgi apparatus]
   Genes: B4GAT1

111. (No3)
   0.00029869 prot_Q67FW5 [extracellular] + pmet_HMR_7347 [Golgi apparatus] => H+ [Golgi apparatus] + keratan sulfate I biosynthesis, precursor 13 [Golgi apparatus] + UDP [Golgi apparatus]
   Genes: QTGAL

112. (No4)
   0.0015694 prot_Q9C0J1 [extracellular] + pmet_HMR_7347 [Golgi apparatus] => H+ [Golgi apparatus] + keratan sulfate I biosynthesis, precursor 13 [Golgi apparatus] + UDP [Golgi apparatus]
   Genes: B3GNT4

113. (No2)
   5.4616e-08 prot_O60909 [extracellular] + pmet_HMR_7346 [Golgi apparatus] => H+ [Golgi apparatus] + keratan sulfate I biosynthesis, precursor 12 [Golgi apparatus] + UDP [Golgi apparatus]
   Genes: B4GALT2

114. (No3)
   5.4616e-08 prot_O43286 [extracellular] + pmet_HMR_7346 [Golgi apparatus] => H+ [Golgi apparatus] + keratan sulfate I biosynthesis, precursor 12 [Golgi apparatus] + UDP [Golgi apparatus]
   Genes: B4GALT5

115. (No4)
   5.4616e-08 prot_O60512 [extracellular] + pmet_HMR_7346 [Golgi apparatus] => H+ [Golgi apparatus] + keratan sulfate I biosynthesis, precursor 12 [Golgi apparatus] + UDP [Golgi apparatus]
   Genes: B4GALT3

Subsystem: Keratan sulfate biosynthesis